762211.0 (lanl/friendlyNets): Pyruvate metabolism
Organism: Bifidobacterium stellenboschense
3 reactions and 3 genes.
The model file names no subsystems; reactions are grouped by the subsystem or pathway that their identifiers have in BiGG, VMH, KEGG or MetaCyc, so a group may be only a fragment of its pathway.

- Phosphate + Oxaloacetate + H+ ⇌ H2O + CO2 + Phosphoenolpyruvate in the cytosol. phosphate:oxaloacetate carboxy-lyase (adding phosphate;phosphoenolpyruvate-forming) (EC 4.1.1.31), encoded by KFI95651.1.
- H2O + Acetylphosphate → Phosphate + Acetate + H+ in the cytosol. Acetyl phosphate phosphohydrolase (EC 3.6.1.7), encoded by KFI95680.1.
- Acetyl-CoA + Formate → CoA + Pyruvate in the cytosol. Acetyl-CoA:formate C-acetyltransferase (EC 2.3.1.54), encoded by KFI94607.1.

Genes: KFI95651.1, KFI95680.1, KFI94607.1